AGORA2 Clostridium clostridioforme 90A8: Fructose and mannose metabolism
Organism: Clostridium clostridioforme 90A8
23 reactions and 64 genes.

- D-Allose 6-phosphate ⇌ Allulose 6-phosphate in the cytosol. Allose 6-phosphate isomerase (EC 5.3.1.6), encoded by WP_002593503.1.
- ATP + Erythritol ⇌ ADP + D-Erythritol 4-phosphate in the cytosol. ATP:erythritol 4-phosphotransferase, encoded by WP_002585172.1 or HMPREF1090_RS13410 or HMPREF1090_RS04700.
- D-Fructose 1-phosphate ⇌ Dihydroxyacetone phosphate + D-Glyceraldehyde in the cytosol. D-Fructose 1-Phosphate D-Glyceraldehyde-3-Phosphate-Lyase (EC 4.1.2.13), encoded by (HMPREF1090_RS07820 or HMPREF1090_RS20700 or HMPREF1090_RS25030 or HMPREF1090_RS16685 or HMPREF1090_RS25945 or HMPREF1090_RS27195 or HMPREF1090_RS16680) or WP_002593514.1.
- L-Rhamnulose 1-phosphate ⇌ Dihydroxyacetone phosphate + (S)-lactaldehyde in the cytosol. Rhamnulose-1-phosphate aldolase (EC 4.1.2.19), encoded by HMPREF1090_RS12830 or WP_002587568.1.
- ATP + D-Glyceraldehyde → ADP + Glyceraldehyde 3-phosphate + proton in the cytosol. Triokinase (EC 2.7.1.28), encoded by WP_002586067.1 or HMPREF1090_RS00915 or WP_002586035.1 or HMPREF1090_RS01095.
- beta-D-fructofuranose 2,6-bisphosphate(4-) + Water → D-Fructose 6-phosphate + hydrogenphosphate in the cytosol. Fructose-2, 6-Bisphosphate 2-Phosphatase (EC 3.1.3.46), encoded by HMPREF1090_RS14830.
- ADP + D-Fructose 6-phosphate ⇌ AMP + D-Fructose 1,6-bisphosphate + proton in the cytosol. ADP:D-fructose-6-phosphate 1-phosphotransferase, encoded by HMPREF1090_RS11530 or WP_002585610.1 or HMPREF1090_RS26950 or HMPREF1090_RS21485 or HMPREF1090_RS17215 or HMPREF1090_RS25960 or WP_002594871.1 or HMPREF1090_RS27000 or HMPREF1090_RS20695 or WP_002594362.1 or WP_002595853.1.
- D-Mannose 6-phosphate ⇌ D-Fructose 6-phosphate in the cytosol. Mannose-6-Phosphate Isomerase (EC 5.3.1.8), encoded by WP_002584695.1 or HMPREF1090_RS08635 or HMPREF1090_RS09225 or HMPREF1090_RS06975.
- L-fucose ⇌ L-fuculose in the cytosol. L-fucose isomerase (EC 5.3.1.25), encoded by HMPREF1090_RS04030 or WP_002593512.1.
- ATP + L-fuculose → ADP + L-Fuculose 1-phosphate + proton in the cytosol. L-fuculokinase (EC 2.7.1.51), encoded by HMPREF1090_RS04035.
- ATP + L-fucose → ADP + L-Fucose 1-phosphate + proton in the cytosol. Fucokinase (EC 2.7.1.52), encoded by HMPREF1090_RS04800 or WP_038292328.1.
- GTP + proton + D-Mannose 1-phosphate → GDP-alpha-D-mannose(2-) + Diphosphate in the cytosol. mannose-1-phosphate guanylyltransferase (EC 2.7.7.13), encoded by WP_002587322.1 or WP_002587322.1.
- GDP + proton + D-Mannose 1-phosphate → GDP-alpha-D-mannose(2-) + hydrogenphosphate in the cytosol. Mannose-1-Phosphate Guanylyltransferase (GDP) (EC 2.7.7.22), encoded by HMPREF1090_RS08220 or HMPREF1090_RS08220.
- Water + mannotriose (beta-1,4) ⇌ D-Galactose + Melibiose in the cytosol. Alpha-galactosidase (EC 3.2.1.22), encoded by WP_002593489.1 or HMPREF1090_RS09630 or HMPREF1090_RS25435 or HMPREF1090_RS03755 or HMPREF1090_RS05635 or WP_002584487.1.
- D-Mannitol + Nicotinamide adenine dinucleotide ⇌ proton + D-Mannose + Nicotinamide adenine dinucleotide - reduced in the cytosol. mannitol:NAD+ 1-oxidoreductase, encoded by WP_002585671.1 or WP_002587774.1.
- ATP + D-Mannose → ADP + proton + D-Mannose 6-phosphate in the cytosol. Hexokinase (D-Mannose:ATP) (EC 2.7.1.1, 2.7.1.7), no gene assigned.
- D-Mannose 1-phosphate ⇌ D-Mannose 6-phosphate in the cytosol. Phosphomannomutase (EC 5.4.2.8), encoded by HMPREF1090_RS08225.
- L-Rhamnose ⇌ L-Rhamnulose in the cytosol. L-rhamnose isomerase (EC 5.3.1.14), encoded by (HMPREF1090_RS12835 or WP_002587567.1) or (HMPREF1090_RS12835 or WP_002587567.1).
- ATP + L-Rhamnulose → ADP + proton + L-Rhamnulose 1-phosphate in the cytosol. rhamnulokinase (EC 2.7.1.5), encoded by HMPREF1090_RS12345 or HMPREF1090_RS12845 or WP_002594454.1.
- Nicotinamide adenine dinucleotide + D-glucitol → D-Fructose + proton + Nicotinamide adenine dinucleotide - reduced in the cytosol. D-Sorbitol Dehydrogenase (D-Fructose Producing) (EC 1.1.1.14, 1.1.1.15), encoded by HMPREF1090_RS00560.
- ATP + D-Fructose → ADP + D-Fructose 6-phosphate + proton in the cytosol. Hexokinase (D-Fructose:ATP) (EC 2.7.1.1, 2.7.1.4), no gene assigned.
- D-glucose ⇌ D-Fructose in the cytosol. xylose isomerase (EC 5.3.1.5), encoded by (HMPREF1090_RS25965 or WP_002593230.1 or WP_002586145.1 or WP_002588454.1) or (HMPREF1090_RS05655 or WP_002585462.1).
- Water + Nicotinamide adenine dinucleotide + Salicylaldehyde ⇌ 2 proton + Nicotinamide adenine dinucleotide - reduced + Salicylic acid, o-Hydroxybenzoic acid in the cytosol. salicylaldehyde:NAD+ oxidoreductase, encoded by HMPREF1090_RS25100 or WP_002595653.1.

Genes: HMPREF1090_RS11530, WP_002585610.1, HMPREF1090_RS26950, HMPREF1090_RS21485, HMPREF1090_RS17215, HMPREF1090_RS25960, WP_002594871.1, HMPREF1090_RS27000, HMPREF1090_RS20695, WP_002594362.1, WP_002595853.1, WP_002593503.1, WP_002585172.1, HMPREF1090_RS13410, HMPREF1090_RS04700, HMPREF1090_RS07820, HMPREF1090_RS20700, HMPREF1090_RS25030, HMPREF1090_RS16685, HMPREF1090_RS25945, HMPREF1090_RS27195, HMPREF1090_RS16680, WP_002593514.1, HMPREF1090_RS14830, HMPREF1090_RS04030, WP_002593512.1, HMPREF1090_RS04035, HMPREF1090_RS04800, WP_038292328.1, WP_002587322.1, HMPREF1090_RS08220, WP_002584695.1, HMPREF1090_RS08635, HMPREF1090_RS09225, HMPREF1090_RS06975, WP_002593489.1, HMPREF1090_RS09630, HMPREF1090_RS25435, HMPREF1090_RS03755, HMPREF1090_RS05635, WP_002584487.1, WP_002585671.1, WP_002587774.1, HMPREF1090_RS08225, HMPREF1090_RS12835, WP_002587567.1, HMPREF1090_RS12345, HMPREF1090_RS12845, WP_002594454.1, HMPREF1090_RS12830, WP_002587568.1, HMPREF1090_RS00560, HMPREF1090_RS25100, WP_002595653.1, WP_002586067.1, HMPREF1090_RS00915, WP_002586035.1, HMPREF1090_RS01095, HMPREF1090_RS25965, WP_002593230.1, WP_002586145.1, WP_002588454.1, HMPREF1090_RS05655, WP_002585462.1